AGORA2 Aeromonas media WS: Pentose phosphate pathway
Organism: Aeromonas media WS
19 reactions and 17 genes.

- ATP + 2-deoxy-D-ribose => 2-deoxy-D-ribose 5-phosphate(2-) + ADP + H+ in the cytosol. Deoxyribokinase (EC 2.7.1.15), encoded by g.239700.CDS.213. Rhea 30874; KEGG R02750; MetaNetX MNXR97781.
- 2-deoxy-D-ribose 5-phosphate(2-) <=> Acetaldehyde + Glyceraldehyde 3-phosphate in the cytosol. 2-Deoxy-D-ribose-5-phosphate acetaldehyde-lyase (EC 4.1.2.4), encoded by g.239700.CDS.2237. MetaNetX MNXR50871.
- 2-Dehydro-3-deoxy-D-gluconate 6-phosphate <=> Glyceraldehyde 3-phosphate + Pyruvate in the cytosol. 2-dehydro-3-deoxy-D-gluconate-6-phosphate (EC 4.1.2.14), encoded by 1208104.3.2080_1.peg. MetaNetX MNXR55318.
- Glyceraldehyde 3-phosphate + Sedoheptulose 7-phosphate <=> D-Erythrose 4-phosphate + D-Fructose 6-phosphate in the cytosol. Transaldolase (EC 2.2.1.2), encoded by 1208104.3.2926_41.peg. KEGG R01827; MetaNetX MNXR104715.
- Sedoheptulose 1,7-bisphosphate <=> Dihydroxyacetone phosphate + D-Erythrose 4-phosphate in the cytosol. Sedoheptulose 1,7-bisphosphate D-glyceraldehyde-3-phosphate-lyase (EC 4.1.2.13), encoded by g.239700.CDS.878. MetaNetX MNXR2186.
- D-Erythrose 4-phosphate + D-xylulose 5-phosphate(2-) <=> D-Fructose 6-phosphate + Glyceraldehyde 3-phosphate in the cytosol. Transketolase (EC 2.2.1.1), encoded by 1208104.3.2914_42.peg. KEGG R01830; MetaNetX MNXR104869.
- alpha-D-Ribose 5-phosphate + D-xylulose 5-phosphate(2-) <=> Glyceraldehyde 3-phosphate + Sedoheptulose 7-phosphate in the cytosol. Transketolase (EC 2.2.1.1), encoded by 1208104.3.2914_42.peg. MetaNetX MNXR104868.
- ATP + Sedoheptulose 7-phosphate => ADP + H+ + Sedoheptulose 1,7-bisphosphate in the cytosol. ATPSedoheptulose 7-phosphate 1-phosphotransferase (EC 2.7.1.11), encoded by g.239700.CDS.2983. MetaNetX MNXR4174.
- 2-Deoxy-D-ribose 1-phosphate <=> 2-deoxy-D-ribose 5-phosphate(2-) in the cytosol. 2-Deoxy-D-Ribose 1-Phosphate 1, 5-Phosphomutase Ec:5.4.2.7, encoded by g.239700.CDS.2273. MetaNetX MNXR4396.
- ATP + D-gluconate => 6-Phospho-D-gluconate + ADP + H+ in the cytosol. gluconokinase (EC 2.7.1.12), encoded by g.239700.CDS.3637 or g.239700.CDS.3637. Rhea 19436; KEGG R01737; MetaNetX MNXR100390.
- 6-Phospho-D-gluconate => 2-Dehydro-3-deoxy-D-gluconate 6-phosphate + H2O in the cytosol. 6-phosphogluconate dehydratase (EC 4.2.1.12), encoded by 1208104.3.2081_2.peg. MetaNetX MNXR1874.
- 6-phospho-D-glucono-1,5-lactone + H2O => 6-Phospho-D-gluconate + H+ in the cytosol. 6-Phosphogluconolactonase (EC 3.1.1.31), encoded by 1208104.3.2205_32.peg. Rhea 12559; KEGG R02035; MetaNetX MNXR102539.
- alpha-D-Ribose 1-phosphate <=> alpha-D-Ribose 5-phosphate in the cytosol. Phosphopentomutase (EC 5.4.2.-, 5.4.2.2, 5.4.2.7), encoded by g.239700.CDS.2273. MetaNetX MNXR103115.
- ATP + alpha-D-Ribose 5-phosphate <=> AMP + H+ + 5-Phospho-alpha-D-ribose 1-diphosphate in the cytosol. Phosphoribosylpyrophosphate Synthetase (EC 2.7.6.1), encoded by g.239700.CDS.4010. MetaNetX MNXR103215.
- alpha-D-Ribose 5-phosphate <=> D-ribulose 5-phosphate(2-) in the cytosol. Ribose-5-Phosphate Isomerase (EC 5.3.1.6), encoded by 1208104.3.1913_39.peg. MetaNetX MNXR104084.
- D-ribulose 5-phosphate(2-) <=> D-xylulose 5-phosphate(2-) in the cytosol. Ribulose 5-Phosphate 3-Epimerase (EC 5.1.3.1), encoded by g.239700.CDS.3565 or (g.239700.CDS.3802 or g.239700.CDS.3622). KEGG R01529; MetaNetX MNXR104083.
- ATP + D-ribose => ADP + H+ + alpha-D-Ribose 5-phosphate in the cytosol. Ribokinase (EC 2.7.1.15), encoded by g.239700.CDS.213. MetaNetX MNXR103431.
- ATP + D-ribulose => ADP + H+ + D-ribulose 5-phosphate(2-) in the cytosol. D-Ribulokinase (EC 2.7.1.47), encoded by g.239700.CDS.2828.
- ATP + L-Ribulose => ADP + H+ + L-Ribulose 5-phosphate in the cytosol. L-ribulokinase (L-ribulose) (EC 2.7.1.16), encoded by g.239700.CDS.2828. MetaNetX MNXR5448.

Genes: g.239700.CDS.213, g.239700.CDS.2237, 1208104.3.2080_1.peg, 1208104.3.2081_2.peg, g.239700.CDS.878, g.239700.CDS.3637, g.239700.CDS.2983, 1208104.3.2205_32.peg, g.239700.CDS.2273, g.239700.CDS.4010, g.239700.CDS.2828, g.239700.CDS.3565, g.239700.CDS.3802, g.239700.CDS.3622, 1208104.3.1913_39.peg, 1208104.3.2926_41.peg, 1208104.3.2914_42.peg